1226753.6 (emmamglass/ProbioticsAndWomensHealth): Peptidoglycan biosynthesis
Organism: Mycolicibacterium mucogenicum DSM 44124
6 reactions and 13 genes.
The model file names no subsystems; reactions are grouped by the subsystem or pathway that their identifiers have in BiGG, VMH, KEGG or MetaCyc, so a group may be only a fragment of its pathway.
Gene identifiers with a prefix, such as lcy:LC20004_09520, appear to be sequence matches in KEGG and can belong to other species.

reaction | equation | compartment | EC | gene rule | PMID
rxn03901_c: Undecaprenyl-diphosphate phosphohydrolase | Bactoprenyl diphosphate + H2O => Phosphate + 2 H+ + Undecaprenylphosphate | cytosol | 3.6.1.27 | lcy:LC20004_09520 or nik:F5I99_17760 or msa:Mycsm_00487 or ace:Acel_0488 or mdu:MDUV_09330 | -
rxn03903_c: Udpmurac(Oyl-L-Ala-D-Gamma-Glu-L-Lys-D-Ala-D-Ala):Undecaprenyl-Phosphate Phospho-N-Acetylmuramoyl-Pentapeptide-Transferase | Undecaprenylphosphate + UDPMurAc(oyl-L-Ala-D-gamma-Glu-L-Lys-D-Ala-D-Ala) <=> MurAc(oyl-L-Ala-D-gamma-Glu-L-Lys-D-Ala-D-Ala)-diphospho- undecaprenol + UMP | cytosol | 2.7.8.13 | msm:MSMEG_4230 or mgro:FZ046_22090 | -
rxn03904_c: Udp-N-Acetylmuramoyl-L-Alanyl-Gamma-D-Glutamyl-Meso-2,6-Diaminopimeloyl-D-Alanyl-D-Alanine:Undecaprenyl-Phosphate Phospho-N-Acetylmuramoyl-Pentapeptide-Transferase | UDP-N-acetylmuramoyl-L-alanyl-D-glutamyl-6-carboxy-L-lysyl-D-alanyl- D-alanine + Undecaprenylphosphate <=> Undecaprenyl-diphospho-N-acetylmuramoyl-L-alanyl-D-glutamyl-meso-2-6-diaminopimeloyl-D-alanyl-D-alanine + UMP | cytosol | 2.7.8.13 | msm:MSMEG_4230 or mgro:FZ046_22090 | -
rxn03408_c: Udp-N-Acetyl-D-Glucosamine:Undecaprenyl-Diphospho-N-Acetylmuramoyl-L-Alanyl-Gamma-D-Glutamyl-Meso-2,6-Diaminopimeloyl-D-Alanyl-D-Alanine 4-Beta-N-Acetylglucosaminlytransferase | Undecaprenyl-diphospho-N-acetylmuramoyl-L-alanyl-D-glutamyl-meso-2-6-diaminopimeloyl-D-alanyl-D-alanine + UDP-N-acetylglucosamine <=> Undecaprenyl-diphospho-N-acetylmuramoyl--N-acetylglucosamine-L-ala-D-glu-meso-2-6-diaminopimeloyl-D-ala-D-ala + UDP | cytosol | 2.4.1.227 | mgro:FZ046_22080 or lxy:O159_16300 | -
rxn03933_c: Udp-N-Acetyl-D-Glucosamine:N-Acetyl-Alpha-D-Muramyl(Oyl-L-Ala-Gamma-D-Glu-L-Lys-D-Ala-D-Ala)-Diphosphoundecaprenol 4-Beta-N-Acetylglucosaminlytransferase | UDP-N-acetylglucosamine + MurAc(oyl-L-Ala-D-gamma-Glu-L-Lys-D-Ala-D-Ala)-diphospho- undecaprenol <=> Undecaprenyl-diphospho-N-acetylmuramoyl-(N-acetylglucosamine)-L-alanyl-gamma-D-glutamyl-L-lysyl-D-alanyl-D-alanine + UDP | cytosol | 2.4.1.227 | mgro:FZ046_22080 or lxy:O159_16300 | -
rxn03140_c: Udp-N-Acetylmuramoyl-L-Alanyl-D-Glutamyl-L-Lysine:Alanyl-D-Alanine Ligase (Adp-Forming) | UDP-N-acetylmuramoyl-L-alanyl-D-glutamyl-L-lysine + ATP + Ala-Ala <=> UDP-N-acetylmuramoyl-L-alanyl-D-glutamyl-L-lysyl-D-alanyl-D-alanine + ADP + Phosphate + H+ | cytosol | 6.3.2.10 | net:Neut_0908 or hmo:HM1_1592 or halk:CUU95_12670 or mdx:BTO20_13605 | -